One subsystem of Gut microbiome atlas model msp_0047, a genome-scale metabolic model of [Eubacterium] sp. CAG:115 (metagenomic species pangenome msp_0047): 18 reactions.
The model file names no subsystems; reactions are grouped by the subsystem or pathway that their identifiers have in BiGG, VMH, KEGG or MetaCyc, so a group may be only a fragment of its pathway.

1. L-Serine hydro-lyase (adding indoleglycerol-phosphate), EC 4.2.1.20
   L-Serine + indol -> H2O + L-Tryptophan  (cytosol)

2. L-Arogenate hydro-lyase (decarboxylating), EC 4.2.1.51, 4.2.1.91
   H+ + Pretyrosine -> H2O + CO2 + L-Phenylalanine  (cytosol)

3. Phosphoenolpyruvate:D-erythrose-4-phosphate, EC 2.5.1.54, 4.1.2.15
   H2O + Phosphoenolpyruvate + D-Erythrose4-phosphate -> Phosphate + H+ + DAHP  (cytosol)

4. 2-Dehydro-3-deoxy-D-arabino-heptonate 7-phosphate phosphate-lyase, EC 4.2.3.4, 4.6.1.3
   DAHP -> Phosphate + H+ + 5-Dehydroquinate  (cytosol)

5. 3-Dehydroquinate hydro-lyase, EC 4.2.1.10
   5-Dehydroquinate -> H2O + 3-Dehydroshikimate  (cytosol)

6. Shikimate:NADP+ 5-oxidoreductase, EC 1.1.1.25, 1.1.1.282
   NADP + Shikimate <-> NADPH + H+ + 3-Dehydroshikimate  (cytosol)

7. (1S,2R)-1-C-(indol-3-yl)glycerol 3-phosphate, EC 4.1.2.8, 4.2.1.20
   Glyceraldehyde3-phosphate + indol -> Indoleglycerol phosphate  (cytosol)

8. ATP:shikimate 3-phosphotransferase, EC 2.7.1.71
   ATP + Shikimate -> ADP + 3-phosphoshikimate  (cytosol)

9. Phosphoenolpyruvate:3-phosphoshikimate, EC 2.5.1.19
   Phosphoenolpyruvate + 3-phosphoshikimate <-> Phosphate + H+ + 5-O--1-Carboxyvinyl-3-phosphoshikimate  (cytosol)

10. 5-O-(1-Carboxyvinyl)-3-phosphoshikimate phosphate-lyase, EC 4.2.3.5
   5-O--1-Carboxyvinyl-3-phosphoshikimate -> Phosphate + H+ + Chorismate  (cytosol)

11. Chorismate pyruvate-lyase (amino-accepting), EC 4.1.3.27
   NH3 + Chorismate -> H2O + Pyruvate + H+ + Anthranilate  (cytosol)

12. N-(5-Phospho-D-ribosyl)anthranilate:pyrophosphate, EC 2.4.2.18
   Anthranilate + PRPP -> PPi + N-5-phosphoribosyl-anthranilate  (cytosol)

13. N-(5-Phospho-beta-D-ribosyl)anthranilate ketol-isomerase, EC 5.3.1.24
   N-5-phosphoribosyl-anthranilate <-> 1-(2-carboxyphenylamino)-1-deoxyribulose 5-phosphate  (cytosol)

14. 1-(2-Carboxyphenylamino)-1-deoxy-D-ribulose-5-phosphate, EC 4.1.1.48
   H+ + 1-(2-carboxyphenylamino)-1-deoxyribulose 5-phosphate -> H2O + CO2 + Indoleglycerol phosphate  (cytosol)

15. Chorismate pyruvate-lyase (amino-accepting), EC 4.1.3.27
   L-Glutamine + Chorismate -> Pyruvate + L-Glutamate + H+ + Anthranilate  (cytosol)

16. Chorismate pyruvatemutase, EC 5.4.99.5
   Chorismate -> Prephenate  (cytosol)

17. Prephenate hydro-lyase (decarboxylating), EC 4.2.1.51, 4.2.1.91
   H+ + Prephenate -> H2O + CO2 + Phenylpyruvate  (cytosol)

18. Prephenate:NAD+ oxidoreductase(decarboxylating), EC 1.3.1.12, 1.3.1.43, 1.3.1.52
   NAD + Prephenate -> NADH + CO2 + p-hydroxyphenylpyruvate  (cytosol)

Subsystem: Phenylalanine, tyrosine and tryptophan biosynthesis